One subsystem of The Consensus Genome-Scale Metabolic Model of Yeast (SandraCastilloPriego/CarveFungi), a genome-scale metabolic model of Saccharomyces cerevisiae S288C: 4 reactions and 3 genes.

reaction | equation | compartment | EC | gene rule | PMID
2-methylcitrate synthase | H2O + oxaloacetate + propionyl-CoA -> 2-methylcitrate + CoA + H+ | mitochondrion | 2.3.3.1 | CIT3 | 16332871
aconitase | 2-methylcitrate <-> (2S,3R)-3-hydroxybutane-1,2,3-tricarboxylic acid | mitochondrion | 4.2.1.79 | PDH1 | 16332871
methylisocitrate lyase | (2S,3R)-3-hydroxybutane-1,2,3-tricarboxylic acid -> pyruvate + succinate | mitochondrion | 4.1.3.30 | ICL2 | 16332871
methylglyoxal synthase | dihydroxyacetone phosphate -> methylglyoxal + phosphate | cytoplasm | - | - | -

Genes: CIT3, PDH1, ICL2

Subsystem: Propanoate metabolism